Transport, ER to Golgi in Yarrowia lipolytica
Subsystem of Genome-scale model of Yarrowia lipolytica W29 (yhong075-sketch/iyali26_gem), a genome-scale metabolic model of Yarrowia lipolytica. It holds 40 reactions.

reaction | equation | compartment | EC | gene rule | PMID
R826: ceramide-2' (sphinganine:n-C24:0OH) transport | ceramide-2'-(C24) [endoplasmic reticulum] <=> ceramide-2'-(C24) [Golgi apparatus] | several | - | - | -
R827: ceramide-2' (sphinganine:n-C26:0OH) transport | ceramide-2'-(C26) [endoplasmic reticulum] <=> ceramide-2'-(C26) [Golgi apparatus] | several | - | - | -
R828: ceramide-3 (Phytosphingosine:n-C24:0OH) transport | ceramide-3-(C24) [endoplasmic reticulum] <=> ceramide-3-(C24) [Golgi apparatus] | several | - | - | -
R829: ceramide-3 (Phytosphingosine:n-C26:0OH) transport | ceramide-3-(C26) [endoplasmic reticulum] <=> ceramide-3-(C26) [Golgi apparatus] | several | - | - | -
R1034: ceramide transport | ceramide-1-(C24) [Golgi apparatus] <=> ceramide-1-(C24) [endoplasmic reticulum] | several | - | - | -
R1035: ceramide transport | ceramide-2-(C24) [Golgi apparatus] <=> ceramide-2-(C24) [endoplasmic reticulum] | several | - | - | -
R1036: ceramide transport | ceramide-4-(C24) [Golgi apparatus] <=> ceramide-4-(C24) [endoplasmic reticulum] | several | - | - | -
R1037: ceramide transport | ceramide-1-(C26) [Golgi apparatus] <=> ceramide-1-(C26) [endoplasmic reticulum] | several | - | - | -
R1038: ceramide transport | ceramide-2-(C26) [Golgi apparatus] <=> ceramide-2-(C26) [endoplasmic reticulum] | several | - | - | -
R1039: ceramide transport | ceramide-4-(C26) [Golgi apparatus] <=> ceramide-4-(C26) [endoplasmic reticulum] | several | - | - | -
R1179: IPC transport | inositol-P-ceramide A (C24) [Golgi apparatus] <=> inositol-P-ceramide A (C24) [endoplasmic reticulum] | several | - | - | -
R1180: IPC transport | inositol-P-ceramide B (C24) [Golgi apparatus] <=> inositol-P-ceramide B (C24) [endoplasmic reticulum] | several | - | - | -
R1181: IPC transport | inositol-P-ceramide B' (C24) [Golgi apparatus] <=> inositol-P-ceramide B' (C24) [endoplasmic reticulum] | several | - | - | -
R1182: IPC transport | inositol-P-ceramide C (C24) [Golgi apparatus] <=> inositol-P-ceramide C (C24) [endoplasmic reticulum] | several | - | - | -
R1183: IPC transport | inositol-P-ceramide D (C24) [Golgi apparatus] <=> inositol-P-ceramide D (C24) [endoplasmic reticulum] | several | - | - | -
R1184: IPC transport | inositol-P-ceramide A (C26) [Golgi apparatus] <=> inositol-P-ceramide A (C26) [endoplasmic reticulum] | several | - | - | -
R1185: IPC transport | inositol-P-ceramide B (C26) [Golgi apparatus] <=> inositol-P-ceramide B (C26) [endoplasmic reticulum] | several | - | - | -
R1186: IPC transport | inositol-P-ceramide B' (C26) [Golgi apparatus] <=> inositol-P-ceramide B' (C26) [endoplasmic reticulum] | several | - | - | -
R1187: IPC transport | inositol-P-ceramide C (C26) [Golgi apparatus] <=> inositol-P-ceramide C (C26) [endoplasmic reticulum] | several | - | - | -
R1188: IPC transport | inositol-P-ceramide D (C26) [Golgi apparatus] <=> inositol-P-ceramide D (C26) [endoplasmic reticulum] | several | - | - | -
R1238: M(IP)2C transport | inositol phosphomannosylinositol phosphoceramide A (C24) [Golgi apparatus] <=> inositol phosphomannosylinositol phosphoceramide A (C24) [endoplasmic reticulum] | several | - | - | -
R1239: M(IP)2C transport | inositol phosphomannosylinositol phosphoceramide B (C24) [Golgi apparatus] <=> inositol phosphomannosylinositol phosphoceramide B (C24) [endoplasmic reticulum] | several | - | - | -
R1240: M(IP)2C transport | inositol phosphomannosylinositol phosphoceramide B' (C24) [Golgi apparatus] <=> inositol phosphomannosylinositol phosphoceramide B' (C24) [endoplasmic reticulum] | several | - | - | -
R1241: M(IP)2C transport | inositol phosphomannosylinositol phosphoceramide C (C24) [Golgi apparatus] <=> inositol phosphomannosylinositol phosphoceramide C (C24) [endoplasmic reticulum] | several | - | - | -
R1242: M(IP)2C transport | inositol phosphomannosylinositol phosphoceramide D (C24) [Golgi apparatus] <=> inositol phosphomannosylinositol phosphoceramide D (C24) [endoplasmic reticulum] | several | - | - | -
R1243: M(IP)2C transport | inositol phosphomannosylinositol phosphoceramide A (C26) [Golgi apparatus] <=> inositol phosphomannosylinositol phosphoceramide A (C26) [endoplasmic reticulum] | several | - | - | -
R1244: M(IP)2C transport | inositol phosphomannosylinositol phosphoceramide B (C26) [Golgi apparatus] <=> inositol phosphomannosylinositol phosphoceramide B (C26) [endoplasmic reticulum] | several | - | - | -
R1245: M(IP)2C transport | inositol phosphomannosylinositol phosphoceramide B' (C26) [Golgi apparatus] <=> inositol phosphomannosylinositol phosphoceramide B' (C26) [endoplasmic reticulum] | several | - | - | -
R1246: M(IP)2C transport | inositol phosphomannosylinositol phosphoceramide C (C26) [Golgi apparatus] <=> inositol phosphomannosylinositol phosphoceramide C (C26) [endoplasmic reticulum] | several | - | - | -
R1247: M(IP)2C transport | inositol phosphomannosylinositol phosphoceramide D (C26) [Golgi apparatus] <=> inositol phosphomannosylinositol phosphoceramide D (C26) [endoplasmic reticulum] | several | - | - | -
R1253: MIPC transport | mannosylinositol phosphorylceramide A (C24) [Golgi apparatus] <=> mannosylinositol phosphorylceramide A (C24) [endoplasmic reticulum] | several | - | - | -
R1254: MIPC transport | mannosylinositol phosphorylceramide B (C24) [Golgi apparatus] <=> mannosylinositol phosphorylceramide B (C24) [endoplasmic reticulum] | several | - | - | -
R1255: MIPC transport | mannosylinositol phosphorylceramide B' (C24) [Golgi apparatus] <=> mannosylinositol phosphorylceramide B' (C24) [endoplasmic reticulum] | several | - | - | -
R1256: MIPC transport | mannosylinositol phosphorylceramide C (C24) [Golgi apparatus] <=> mannosylinositol phosphorylceramide C (C24) [endoplasmic reticulum] | several | - | - | -
R1257: MIPC transport | mannosylinositol phosphorylceramide D (C24) [Golgi apparatus] <=> mannosylinositol phosphorylceramide D (C24) [endoplasmic reticulum] | several | - | - | -
R1258: MIPC transport | mannosylinositol phosphorylceramide A (C26) [Golgi apparatus] <=> mannosylinositol phosphorylceramide A (C26) [endoplasmic reticulum] | several | - | - | -
R1259: MIPC transport | mannosylinositol phosphorylceramide B (C26) [Golgi apparatus] <=> mannosylinositol phosphorylceramide B (C26) [endoplasmic reticulum] | several | - | - | -
R1260: MIPC transport | mannosylinositol phosphorylceramide B' (C26) [Golgi apparatus] <=> mannosylinositol phosphorylceramide B' (C26) [endoplasmic reticulum] | several | - | - | -
R1261: MIPC transport | mannosylinositol phosphorylceramide C (C26) [Golgi apparatus] <=> mannosylinositol phosphorylceramide C (C26) [endoplasmic reticulum] | several | - | - | -
R1262: MIPC transport | mannosylinositol phosphorylceramide D (C26) [Golgi apparatus] <=> mannosylinositol phosphorylceramide D (C26) [endoplasmic reticulum] | several | - | - | -